Lysine degradation in Rhizobium leguminosarum bv. trifolii (strain WSM1325)
Subsystem of Path2Models BMID000000141891, a genome-scale metabolic model of Rhizobium leguminosarum bv. trifolii (strain WSM1325). It holds 15 reactions and 34 genes.
The model assigns no subsystems; reactions are grouped by the KEGG pathway of their KEGG reaction, so a group may be only a fragment of its pathway. Arrows are two-way because the pipeline did not curate directions.

1. (S)-3-Hydroxybutanoyl-CoA hydro-lyase (MNXR1863_i), EC 4.2.1.-, 4.2.1.116, 4.2.1.17, 4.2.1.55
   H2O + crotonoyl-CoA(4-) <-> (S)-3-hydroxybutanoyl-CoA(4-)  (intracellular)
   Genes: Rleg_0244 or Rleg_0257 or Rleg_4640 or MetaCyc_GHX2_5742_MONOMER or MetaCyc_GHX2_5317_MONOMER or MetaCyc_GHX2_608_MONOMER or MetaCyc_GHX2_1335_MONOMER or MetaCyc_GHX2_1497_MONOMER or MetaCyc_GHX2_4703_MONOMER

2. (S)-3-Hydroxybutanoyl-CoA:NAD+ oxidoreductase (MNXR2899_i), EC 1.1.1.157, 1.1.1.211, 1.1.1.35
   H(+) + NADH(2-) + acetoacetyl-CoA(4-) <-> (S)-3-hydroxybutanoyl-CoA(4-) + NAD(+)  (intracellular)
   Genes: Rleg_0244 or Rleg_3856

3. 4-Trimethylammoniobutanal:NAD+ 1-oxidoreductase (MNXR6959_i), EC 1.2.1.3, 1.2.1.47
   H2O + NAD(+) + 4-trimethylammoniobutanal <-> 2 H(+) + NADH(2-) + 4-(trimethylammonio)butanoate  (intracellular)
   Genes: Rleg_0442 or Rleg_2281 or Rleg_3171 or Rleg_3801 or Rleg_4113 or Rleg_5026 or Rleg_6546

4. Butanoyl-CoA:(acceptor) 2,3-oxidoreductase (MNXR410_i), EC 1.3.1.44, 1.3.8.1, 1.3.99.2
   H(+) + NADH(2-) + crotonoyl-CoA(4-) <-> butanoyl-CoA + NAD(+)  (intracellular)
   Genes: Rleg_4124 or Rleg_6429

5. butanoyl-CoA:NADP+ 2,3-oxidoreductase (MNXR9231_i), EC 1.3.1.86
   H(+) + crotonoyl-CoA(4-) + NADPH <-> butanoyl-CoA + NADP(+)  (intracellular)
   Genes: MetaCyc_GHX2_7151_MONOMER

6. L-erythro-3,5-diaminohexanoate:NAD+ oxidoreductase (deaminating) (MNXR7279_i), EC 1.4.1.11, 1.4.1.-
   H(+) + NADH(2-) + NH4(+) + (5S)-5-amino-3-oxohexanoic acid zwitterion <-> (3S,5S)-3,5-diammoniohexanoate + H2O + NAD(+)  (intracellular)

7. (3S)-3,6-Diaminohexanoate 5,6-aminomutase (MNXR6765_i), EC 5.4.3.3
   (3S)-3,6-diammoniohexanoate <-> (3S,5S)-3,5-diammoniohexanoate  (intracellular)

8. N6-(L-1,3-Dicarboxypropyl)-L-lysine:NAD+ oxidoreductase (MNXR32776_i), EC 1.5.1.9
   H2O + L-saccharopine + NAD(+) <-> H(+) + NADH(2-) + allysine zwitterion + L-glutamate  (intracellular)
   Genes: MetaCyc_GHX2_2_MONOMER or MetaCyc_GHX2_730_MONOMER or MetaCyc_GHX2_1862_MONOMER

9. Acetyl-CoA:acetyl-CoA C-acetyltransferase (MNXR341_i), EC 2.3.1.16, 2.3.1.9
   CoA + acetoacetyl-CoA(4-) <-> 2 acetyl-CoA(4-)  (intracellular)
   Genes: Rleg_0242 or Rleg_4150 or Rleg_4736 or Rleg_6505

10. D-Lysine:2-oxocarboxylate aminotransferase (MNXR15177_i), EC 2.6.1.21
   a 2-oxocarboxylate + D-lysinium(1+) <-> a D-amino acid + 6-amino-2-oxohexanoic acid zwitterion  (intracellular)
   Genes: Rleg_0536 or Rleg_1818

11. 2-Oxoadipate:lipoamde 2-oxidoreductase(decarboxylating and acceptor-succinylating) (MNXR48472_i), EC 1.2.4.2
   2 H(+) + 2-oxoadipate(2-) + Enzyme N6-(lipoyl)lysine <-> CO(2) + [Dihydrolipoyllysine-residue succinyltransferase] S-glutaryldihydrolipoyllysine  (intracellular)
   Genes: Rleg_3970

12. Glutaryl-CoA:dihydrolipoamide S-succinyltransferase (MNXR15077_i), EC 2.3.1.61
   dihydrolipoylprotein + glutaryl-CoA(5-) <-> CoA + [Dihydrolipoyllysine-residue succinyltransferase] S-glutaryldihydrolipoyllysine  (intracellular)
   Genes: Rleg_3968

13. Glutaryl-CoA:(acceptor) 2,3-oxidoreductase (decarboxylating) (MNXR58248_i), EC 1.3.8.6, 1.3.99.7
   CO(2) + crotonoyl-CoA(4-) + a reduced electron-transfer flavoprotein <-> Electron-transferring flavoprotein + glutaryl-CoA(5-)  (intracellular)
   Genes: Rleg_6742

14. L-Lysine 2,3-aminomutase (MNXR3345_i), EC 5.4.3.2
   L-lysinium(1+) <-> (3S)-3,6-diammoniohexanoate  (intracellular)
   Genes: Rleg_4126 or MetaCyc_GHX2_4177_MONOMER

15. L-3-Aminobutyryl-CoA ammonia-lyase (MNXR8615_i), EC 4.3.1.14
   NH4(+) + crotonoyl-CoA(4-) <-> L-3-aminobutanoyl-CoA(3-)  (intracellular)